One subsystem of filtered-Reactions.tbl (DriesClose/Validation-PaRMMoSaHN), a genome-scale metabolic model of an organism or community that the file does not name: 4 reactions and 1 gene.

reaction | equation | compartment | EC | gene rule | PMID
D-glucose-6-phosphate aldose-ketose-isomerase | D-glucose-6-phosphate <-> D-fructose-6-phosphate | cytosol | 5.3.1.9 | MAHDIM_12300 | -
beta-D-Glucose 6-phosphate ketol-isomerase | beta-D-Glucose 6-phosphate <-> D-fructose-6-phosphate | cytosol | 5.3.1.9 | MAHDIM_12300 | -
alpha-D-Glucose 6-phosphate ketol-isomerase | D-glucose-6-phosphate <-> beta-D-Glucose 6-phosphate | cytosol | 5.3.1.9 | MAHDIM_12300 | -
alpha-D-Glucose 6-phosphate ketol-isomerase | 6-O-phosphonato-alpha-D-glucopyranose <-> 6-O-phosphonato-beta-D-fructofuranose | cytosol | 5.3.1.9 | MAHDIM_12300 | -

Subsystem: sucrose biosynthesis III